FNEB6-bin-3 (celawson87/reverseEcology): Pyrimidine metabolism
Organism: an organism or community that the file does not name
25 reactions and 26 genes.
The model file names no subsystems; reactions are grouped by the subsystem or pathway that their identifiers have in BiGG, VMH, KEGG or MetaCyc, so a group may be only a fragment of its pathway.

reaction | equation | compartment | EC | gene rule | PMID
ATP dCDP phosphotransferase | ATP + dCDP <-> ADP + dCTP | cytosol | 2.7.4.6 | FNEB6-bin-3_CDS_2106 | -
dCTP aminohydrolase | H2O + H+ + dCTP -> NH3 + dUTP | cytosol | 3.5.4.13 | FNEB6-bin-3_CDS_2421 | -
ATP dUDP phosphotransferase | ATP + dUDP <-> ADP + dUTP | cytosol | 2.7.4.6 | FNEB6-bin-3_CDS_2106 | -
dUTP nucleotidohydrolase | H2O + dUTP -> PPi + 2 H+ + dUMP | cytosol | 3.6.1.19, 3.6.1.23 | FNEB6-bin-3_CDS_1787 | -
ATP:deoxyuridine 5'-phosphotransferase | ATP + Deoxyuridine <-> ADP + H+ + dUMP | cytosol | 2.7.1.21 | FNEB6-bin-3_CDS_1864 or FNEB6-bin-3_CDS_1931 | -
ATP dUMP phosphotransferase | ATP + H+ + dUMP <-> ADP + dUDP | cytosol | 2.7.4.4, 2.7.4.9 | FNEB6-bin-3_CDS_1694 | -
Orotidine 5 phosphate diphosphate phospho alpha D ribosyl transferase | PRPP + Orotate -> PPi + H+ + Orotidylic acid | cytosol | 2.4.2.10 | FNEB6-bin-3_CDS_2657 | -
orotidine 5 phosphate carboxy lyase UMP forming | H+ + Orotidylic acid -> CO2 + UMP | cytosol | 4.1.1.23 | FNEB6-bin-3_CDS_1693 | -
ATP UMP phosphotransferase | ATP + H+ + UMP <-> ADP + UDP | cytosol | 2.7.4.14, 2.7.4.22, 2.7.4.4 | FNEB6-bin-3_CDS_1742 or FNEB6-bin-3_CDS_1694 | -
(S)-Dihydroorotate amidohydrolase | H2O + S-Dihydroorotate <-> H+ + N-Carbamoyl-L-aspartate | cytosol | 3.5.2.3 | FNEB6-bin-3_CDS_1688 | -
uracil hydro lyase adding D ribose 5 phosphatepseudouridine 5 phosphate forming | Uracil + ribose-5-phosphate -> H2O + Pseudouridine 5'-phosphate | cytosol | 3.2.-.-, 4.2.1.70 | ((FNEB6-bin-3_CDS_1283 or FNEB6-bin-3_CDS_2689) and FNEB6-bin-3_CDS_2715) or (FNEB6-bin-3_CDS_2668 and FNEB6-bin-3_CDS_2019) | -
UMP diphosphate phospho alpha D ribosyltransferase | Uracil + PRPP -> PPi + H+ + UMP | cytosol | 2.4.2.9 | FNEB6-bin-3_CDS_1686 and (FNEB6-bin-3_CDS_1544 or FNEB6-bin-3_CDS_1686) | -
hydrogen carbonate L glutamine amido ligase ADP forming carbamate phosphorylating | H2O + 2 ATP + L-Glutamine + H2CO3 -> 2 ADP + Phosphate + L-Glutamate + 2 H+ + Carbamoylphosphate | cytosol | 6.3.5.5 | FNEB6-bin-3_CDS_1690 and FNEB6-bin-3_CDS_331 | -
Carbamoyl-phosphate:L-aspartate carbamoyltransferase | L-Aspartate + Carbamoylphosphate -> Phosphate + H+ + N-Carbamoyl-L-aspartate | cytosol | 2.1.3.2 | FNEB6-bin-3_CDS_1687 | -
ATP:thymidine 5'-phosphotransferase | ATP + Thymidine <-> ADP + H+ + dTMP | cytosol | 2.7.1.21 | FNEB6-bin-3_CDS_1864 or FNEB6-bin-3_CDS_1931 | -
ATP:dTMP phosphotransferase | ATP + H+ + dTMP <-> ADP + dTDP | cytosol | 2.7.4.12, 2.7.4.13, 2.7.4.9 | FNEB6-bin-3_CDS_1244 or FNEB6-bin-3_CDS_2650 | -
ATP dTDP phosphotransferase | ATP + dTDP <-> ADP + TTP | cytosol | 2.7.4.6 | FNEB6-bin-3_CDS_2106 | -
Deoxycytidine aminohydrolase | H2O + H+ + Deoxycytidine -> NH3 + Deoxyuridine | cytosol | 3.5.4.14, 3.5.4.5 | FNEB6-bin-3_CDS_1613 | -
Cytidine aminohydrolase | H2O + H+ + Cytidine -> NH3 + Uridine | cytosol | 3.5.4.5 | FNEB6-bin-3_CDS_1613 | -
ATP CDP phosphotransferase | ATP + CDP <-> ADP + CTP | cytosol | 2.7.4.6 | FNEB6-bin-3_CDS_2106 | -
UTP:ammonia ligase(ADP-forming) | ATP + NH3 + UTP <-> ADP + Phosphate + CTP + 2 H+ | cytosol | 6.3.4.2 | FNEB6-bin-3_CDS_2025 or FNEB6-bin-3_CDS_1920 | -
CTP aminohydrolase | H2O + CTP + H+ -> NH3 + UTP | cytosol | 3.5.4.13 | FNEB6-bin-3_CDS_2421 | -
UTP L glutamine amido ligase ADP forming | H2O + ATP + L-Glutamine + UTP -> ADP + Phosphate + L-Glutamate + CTP + 2 H+ | cytosol | 6.3.4.2 | FNEB6-bin-3_CDS_2025 or FNEB6-bin-3_CDS_1920 | -
ATP UDP phosphotransferase | ATP + UDP <-> ADP + UTP | cytosol | 2.7.4.6 | FNEB6-bin-3_CDS_2106 | -
NADPH oxidized thioredoxin oxidoreductase | NADPH + H+ + trdox <-> NADP + trdrd | cytosol | 1.6.4.5, 1.8.1.9 | FNEB6-bin-3_CDS_42 | -